Pathway: Biosynthesis of unsaturated fatty acids - Bibersteinia trehalosi USDA-ARS-USMARC-190
KEGG pathway btra01040
Organism: Bibersteinia trehalosi USDA-ARS-USMARC-190 (Prokaryotes > Bacteria > other Gammaproteobacteria > Bibersteinia)
Derived from the reference map by orthology, which does not show that the pathway is active here.
Class: Metabolism > Lipid metabolism

[Reactions]
Palmitoyl-CoA => Hexadecanoic acid. Palmitoyl-CoA + H2O <=> CoA + Hexadecanoic acid (R01274, EC 3.1.2.20, 3.1.2.-). Catalysed by acyl-CoA thioesterase II: F544_13740; acyl-CoA thioesterase: F544_14590.
